Organism: Homo sapiens
Category: Metabolic

Summary
A triglyceride (TG, triacylglycerol, TAG, or triacylglyceride) is an ester derived from glycerol and three fatty acids. Triglycerides are the main constituents of body fat in humans and other animals, as well as vegetable fat. They are also present in the blood to enable the bidirectional transference of adipose fat and blood glucose from the liver, and are a major component of human skin oils. (Wikipedia) De novo biosynthesis of triglycerides is also known as the phosphatidic acid pathway, and it is mainly associated with the liver and adipose tissue. All membrane-localized enzymes are coloured dark green in the image. First, dihydroxyacetone phosphate (or glycerone phosphate) from glycolysis is used by the cytosolic enzyme glycerol-3-phosphate dehydrogenase [NAD(+)] to synthesize sn-glycerol 3-phosphate. Second, the mitochondrial outer membrane enzyme glycerol-3-phosphate acyltransferase esterifies an acyl-group to the sn-1 position of sn-glycerol 3-phosphate to form 1-acyl-sn-glycerol 3-phosphate (lysophosphatidic acid or LPA). The next three steps are localized to the endoplasmic reticulum membrane. The enzyme 1-acyl-sn-glycerol-3-phosphate acyltransferase converts LPA into phosphatidic acid (1,2-diacyl-sn-glycerol 3-phosphate) by esterifying an acyl-group to the sn-2 position of the glycerol backbone. Next, magnesium-dependent phosphatidate phosphatase catalyzes the conversion of phosphatidic acid into diacylglycerol. Last, the enzyme diacylglycerol O-acyltransferase synthesizes triacylglycerol from diacylglycerol and a fatty acyl-CoA.

Proteins
Glycerol-3-phosphate acyltransferase 1, mitochondrial (GPAM, Q9HCL2); Glycerol-3-phosphate dehydrogenase [NAD(+)], cytoplasmic (GPD1, P21695); 1-acyl-sn-glycerol-3-phosphate acyltransferase alpha (AGPAT1, Q99943); Diacylglycerol O-acyltransferase 1 (DGAT1, O75907); Phosphatidate phosphatase LPIN1 (LPIN1, Q14693)

Metabolites
Coenzyme A; DG(22:0/18:2(9Z,12Z)/0:0); Dihomo-gamma-Linolenoyl-CoA; Dihydroxyacetone phosphate; Docosanoyl-CoA; Glycerol 3-phosphate; Hydrogen Ion; LPA(22:0/0:0); Linoleoyl-CoA; NAD; NADH; PA(22:0/18:2(9Z,12Z)); Phosphate; TG(22:0/18:2(9Z,12Z)/20:3(8Z,11Z,14Z)); Water

Reactions
1. NADH + Dihydroxyacetone phosphate + Hydrogen Ion => NAD + Glycerol 3-phosphate; catalysed by Glycerol-3-phosphate dehydrogenase [NAD(+)], cytoplasmic (GPD1)
2. Docosanoyl-CoA + Glycerol 3-phosphate => Coenzyme A + LPA(22:0/0:0); catalysed by Glycerol-3-phosphate acyltransferase 1, mitochondrial (GPAM)
3. Linoleoyl-CoA + LPA(22:0/0:0) => Coenzyme A + PA(22:0/18:2(9Z,12Z)); catalysed by 1-acyl-sn-glycerol-3-phosphate acyltransferase alpha (AGPAT1)
4. PA(22:0/18:2(9Z,12Z)) + Water => Phosphate + DG(22:0/18:2(9Z,12Z)/0:0); catalysed by Phosphatidate phosphatase LPIN1 (LPIN1)
5. Dihomo-gamma-Linolenoyl-CoA + DG(22:0/18:2(9Z,12Z)/0:0) => Coenzyme A + TG(22:0/18:2(9Z,12Z)/20:3(8Z,11Z,14Z)); catalysed by Diacylglycerol O-acyltransferase 1 (DGAT1)

Linked pathways
Glycolysis via Dihydroxyacetone phosphate

References
PMID 18238778, PMID 21873652, PMID 16214399, PMID 8944226, PMID 24549054, PMID 7772607, PMID 14702039, PMID 17974005

Pathway: De Novo Triacylglycerol Biosynthesis TG(22:0/18:2(9Z,12Z)/20:3(8Z,11Z,14Z)) (SMP0036164, PW037066)